Exchange and demand reactions in Tropheryma whipplei TW08/27
Subsystem of Tropheryma_whipplei_TW08/27_SEED_model (emmamglass/reconstructor), a genome-scale metabolic model of Tropheryma whipplei TW08/27. It holds 54 reactions.

Boundary reactions, extracellular_0, both ways: H2O; H+; Mg; fe3; Na+; BIOT; Mn2+; O2; Thiamin; CO2; L-Lysine; K+; Gly-Gln; L-Methionine; L-Tryptophan; Sulfate; Ca2+; Citrate; Cu2+; Ala-His; Gly-Phe; L-Histidine; Gly-Leu; ala-L-glu-L; Cl-; Adenosine; Heme; gly-pro-L; Folate; Spermidine; Riboflavin; Cytidine; NADP; Pyridoxal; Glycerol-3-phosphate; Co2+; meso-2,6-Diaminopimelate; CoA; L-Arginine; Putrescine; Palmitate; gly-asn-L; TRHL; L-Valine; TTP; Oxidized glutathione; Menaquinone 7; ocdca; L-Isoleucine; GTP; Ala-Leu; Gly-Tyr; Zn2+.
Boundary reactions, cytosol_0, both ways: Biomass.